BIFIDOSHUNT2 in Roseicyclus elongatus
Subsystem of Roseibacterium-elongatum (paromita98/RECONSTRUCTION-OF-GENOME-SCALE-METABOLIC-MODEL), a genome-scale metabolic model of Roseicyclus elongatus. It holds 38 reactions and 13 genes.

1. ATP:D-glucose 6-phosphotransferase (rxn00216_c0), EC 2.7.1.1, 2.7.1.2
   D-Glucose + ATP => H+ + ADP + D-glucose-6-phosphate  (cytosol)

2. D-glucose-6-phosphate aldose-ketose-isomerase (rxn00558_c0), EC 5.3.1.9
   D-glucose-6-phosphate <=> D-fructose-6-phosphate  (cytosol)
   Genes: NZ_CP004372_1_2918355_2916823

3. D-Fructose 6-phosphate:D-glyceraldehyde-3-phosphate glycolaldehyde transferase (rxn00785_c0), EC 2.2.1.1
   D-fructose-6-phosphate + Glyceraldehyde3-phosphate <=> D-Xylulose5-phosphate + D-Erythrose4-phosphate  (cytosol)
   Genes: NZ_CP004372_1_2388021_2386009

4. D-Ribulose-5-phosphate 3-epimerase (rxn01116_c0), EC 5.1.3.1
   D-Ribulose5-phosphate <=> D-Xylulose5-phosphate  (cytosol)
   Genes: NZ_CP004372_1_409752_410360

5. Sedoheptulose-7-phosphate:D-glyceraldehyde-3-phosphate glycolaldehyde transferase (rxn01200_c0), EC 2.2.1.1
   Glyceraldehyde3-phosphate + Sedoheptulose7-phosphate <=> ribose-5-phosphate + D-Xylulose5-phosphate  (cytosol)
   Genes: NZ_CP004372_1_2388021_2386009

6. D-ribose-5-phosphate aldose-ketose-isomerase (rxn00777_c0), EC 5.3.1.6
   ribose-5-phosphate <=> D-Ribulose5-phosphate  (cytosol)
   Genes: NZ_CP004372_1_83838_83062

7. D-ribose-5-phosphate aldose-ketose-isomerase (rxn15114_c0), EC 5.3.1.6
   alpha-D-Ribose 5-phosphate <=> D-Ribulose5-phosphate  (cytosol)
   Genes: NZ_CP004372_1_83838_83062

8. sedoheptulose-7-phosphate:D-glyceraldehyde-3-phosphate glycolaldehydetransferase (rxn04443_c0), EC 2.2.1.1
   ribose-5-phosphate + Aminofructose 6-phosphate <=> Sedoheptulose7-phosphate + Iminoerythrose 4-phosphate  (cytosol)
   Genes: NZ_CP004372_1_2388021_2386009

9. sedoheptulose-7-phosphate:D-glyceraldehyde-3-phosphate glyceronetransferase (rxn01333_c0), EC 2.2.1.2
   Glyceraldehyde3-phosphate + Sedoheptulose7-phosphate <=> D-fructose-6-phosphate + D-Erythrose4-phosphate  (cytosol)
   Genes: NZ_CP004372_1_1852262_1851612

10. beta-D-Glucose 6-phosphate ketol-isomerase (rxn02380_c0), EC 5.3.1.9
   beta-D-Glucose 6-phosphate <=> D-fructose-6-phosphate  (cytosol)
   Genes: NZ_CP004372_1_2918355_2916823

11. beta-D-Fructose 6-phosphate:D-glyceraldehyde-3-phosphate glycolaldehyde transferase (rxn15271_c0), EC 2.2.1.1
   Glyceraldehyde3-phosphate + 6-O-phosphonato-beta-D-fructofuranose <=> D-Xylulose5-phosphate + D-Erythrose4-phosphate  (cytosol)
   Genes: NZ_CP004372_1_2388021_2386009

12. D-xylulose-5-phosphate:thiamin diphosphate glycolaldehydetransferase (rxn04676_c0), EC 2.2.1.1
   TPP + D-Xylulose5-phosphate <=> Glyceraldehyde3-phosphate + 2-(1,2-Dihydroxyethyl)-TPP  (cytosol)
   Genes: NZ_CP004372_1_2388021_2386009

13. D-Glyceraldehyde-3-phosphate:NAD+ oxidoreductase(phosphorylating) (rxn00781_c0), EC 1.2.1.12
   Phosphate + NAD + Glyceraldehyde3-phosphate <=> H+ + NADH + 1,3-Bisphospho-D-glycerate  (cytosol)
   Genes: NZ_CP004372_1_2380968_2379979 or NZ_CP004372_1_2384743_2383748 or NZ_CP004372_1_3323802_3322834 or NZ_CP004372_1_562594_561608

14. ATP:3-phospho-D-glycerate 1-phosphotransferase (rxn01100_c0), EC 2.7.2.3
   ATP + 3-Phosphoglycerate <=> ADP + 1,3-Bisphospho-D-glycerate  (cytosol)
   Genes: NZ_CP004372_1_2379830_2378658

15. Sedoheptulose-7-phosphate:D-glyceraldehyde-3-phosphate glycolaldehyde transferase (rxn15228_c0), EC 2.2.1.1
   Glyceraldehyde3-phosphate + Sedoheptulose7-phosphate <=> D-Xylulose5-phosphate + alpha-D-Ribose 5-phosphate  (cytosol)
   Genes: NZ_CP004372_1_2388021_2386009

16. sedoheptulose-7-phosphate:D-glyceraldehyde-3-phosphate glycolaldehydetransferase (rxn15630_c0), EC 2.2.1.1
   Aminofructose 6-phosphate + alpha-D-Ribose 5-phosphate <=> Sedoheptulose7-phosphate + Iminoerythrose 4-phosphate  (cytosol)
   Genes: NZ_CP004372_1_2388021_2386009

17. D-Sedoheptulose-7-phosphate:thiamin diphosphate glycolaldehydetransferase (rxn04678_c0), EC 2.2.1.1
   TPP + Sedoheptulose7-phosphate <=> ribose-5-phosphate + 2-(1,2-Dihydroxyethyl)-TPP  (cytosol)
   Genes: NZ_CP004372_1_2388021_2386009

18. D-Sedoheptulose-7-phosphate:thiamin diphosphate glycolaldehydetransferase (rxn15640_c0), EC 2.2.1.1
   TPP + Sedoheptulose7-phosphate <=> 2-(1,2-Dihydroxyethyl)-TPP + alpha-D-Ribose 5-phosphate  (cytosol)
   Genes: NZ_CP004372_1_2388021_2386009

19. alpha-D-Glucose 6-phosphate ketol-isomerase (rxn01977_c0), EC 5.3.1.9
   D-glucose-6-phosphate <=> beta-D-Glucose 6-phosphate  (cytosol)
   Genes: NZ_CP004372_1_2918355_2916823

20. ATP:acetate phosphotransferase (rxn00225_c0), EC 2.7.2.15, 2.7.2.1
   ATP + Acetate <=> ADP + Acetylphosphate  (cytosol)

21. 2-phospho-D-glycerate hydro-lyase (phosphoenolpyruvate-forming) (rxn00459_c0), EC 4.2.1.11
   2-Phospho-D-glycerate <=> H2O + Phosphoenolpyruvate  (cytosol)
   Genes: NZ_CP004372_1_2459200_2457929

22. ATP:pyruvate 2-O-phosphotransferase (rxn00148_c0), EC 2.7.1.40
   H+ + ADP + Phosphoenolpyruvate => Pyruvate + ATP  (cytosol)

23. (S)-Lactate:NAD+ oxidoreductase (rxn00499_c0), EC 1.1.1.27
   NAD + L-Lactate <=> H+ + Pyruvate + NADH  (cytosol)
   Genes: NZ_CP004372_1_193946_193083

24. GTP:pyruvate 2-O-phosphotransferase (rxn00304_c0), EC 2.7.1.40
   H+ + Phosphoenolpyruvate + GDP => Pyruvate + GTP  (cytosol)

25. CTP:pyruvate 2-O-phosphotransferase (rxn00411_c0), EC 2.7.1.40
   H+ + Phosphoenolpyruvate + CDP => Pyruvate + CTP  (cytosol)

26. UTP:pyruvate 2-O-phosphotransferase (rxn00460_c0), EC 2.7.1.40
   H+ + UDP + Phosphoenolpyruvate => Pyruvate + UTP  (cytosol)

27. ITP:pyruvate 2-O-phosphotransferase (rxn00517_c0), EC 2.7.1.40
   H+ + Phosphoenolpyruvate + IDP => Pyruvate + ITP  (cytosol)

28. dATP:pyruvate 2-O-phosphotransferase (rxn00840_c0), EC 2.7.1.40
   H+ + Phosphoenolpyruvate + dADP => Pyruvate + dATP  (cytosol)

29. dGTP:pyruvate 2-O-phosphotransferase (rxn01354_c0), EC 2.7.1.40
   H+ + Phosphoenolpyruvate + dGDP => Pyruvate + dGTP  (cytosol)

30. NTP:pyruvate O2-phosphotransferase (rxn01667_c0), EC 2.7.1.40
   H+ + Phosphoenolpyruvate + NDP => Pyruvate + NTP  (cytosol)

31. 2,3-bisphospho-D-glycerate 2-phosphohydrolase (rxn01104_c0), EC 5.4.2.11, 3.1.3.13
   H2O + DPG => Phosphate + 2 H+ + 3-Phosphoglycerate  (cytosol)

32. 2-Phospho-D-glycerate 2,3-phosphomutase (rxn01106_c0), EC 5.4.2.12
   2-Phospho-D-glycerate <=> 3-Phosphoglycerate  (cytosol)
   Genes: NZ_CP004372_1_930346_931866

33. ATP:beta-D-glucose 6-phosphotransferase (rxn01169_c0), EC 2.7.1.1, 2.7.1.2
   beta-D-Glucose + ATP => H+ + ADP + beta-D-Glucose 6-phosphate  (cytosol)

34. 3-Mercaptolactate:NAD+ oxidoreductase (rxn02228_c0), EC 1.1.1.27
   NAD + 3-Mercaptolactate <=> H+ + NADH + Mercaptopyruvate  (cytosol)
   Genes: NZ_CP004372_1_193946_193083

35. 3-Phospho-D-erythronate hydro-lyase (rxn02936_c0), EC 4.2.1.11
   3-Phospho-D-erythronate <=> H2O + Phosphoenol-4-deoxy-3-tetrulosonate  (cytosol)
   Genes: NZ_CP004372_1_2459200_2457929

36. ATP:alpha-D-glucose 6-phosphotransferase (rxn15249_c0), EC 2.7.1.1, 2.7.1.2
   ATP + ALPHA-D-GLUCOSE => H+ + ADP + 6-O-phosphonato-alpha-D-glucopyranose  (cytosol)

37. alpha-D-Glucose 6-phosphate ketol-isomerase (rxn15364_c0), EC 5.3.1.9
   6-O-phosphonato-alpha-D-glucopyranose <=> 6-O-phosphonato-beta-D-fructofuranose  (cytosol)
   Genes: NZ_CP004372_1_2918355_2916823

38. Ribulose Phosphate 3 Epimerase (rxn33862_c0), EC 5.1.3.1
   L-ribulose-5-phosphate <=> L-Xylulose 5-phosphate  (cytosol)
   Genes: NZ_CP004372_1_409752_410360